A KEGG organism pathway
Organism: Yersinia pseudotuberculosis PB1/+ (serotype 1B) (Prokaryotes > Bacteria > Enterobacteria > Yersinia) (part 1 of 3)
Derived from the reference map by orthology, which does not show that the pathway is active here.

## Reaction sequence 1
1. L-Glutamate <=> L-Glutamyl-tRNA(Glu). tRNA(Glu) + L-Glutamate + ATP <=> L-Glutamyl-tRNA(Glu) + Diphosphate + AMP (R05578, EC 6.1.1.17). Catalysed by glutamyl-tRNA synthetase: YPTS_2806.
2. L-Glutamyl-tRNA(Glu) <=> (S)-4-Amino-5-oxopentanoate. L-Glutamyl-tRNA(Glu) + NADPH + H+ <=> (S)-4-Amino-5-oxopentanoate + tRNA(Glu) + NADP+ (R04109, EC 1.2.1.70). Catalysed by glutamyl-tRNA reductase: YPTS_2062.
3. (S)-4-Amino-5-oxopentanoate <=> 5-Aminolevulinate. 5-Aminolevulinate <=> (S)-4-Amino-5-oxopentanoate (R02272, EC 5.4.3.8). Catalysed by glutamate-1-semialdehyde 2,1-aminomutase: YPTS_0774.
4. 5-Aminolevulinate <=> Porphobilinogen. 2 5-Aminolevulinate <=> Porphobilinogen + 2 H2O (R00036, EC 4.2.1.24). Catalysed by porphobilinogen synthase: YPTS_0278.
5. Porphobilinogen <=> Hydroxymethylbilane. 4 Porphobilinogen + H2O <=> Hydroxymethylbilane + 4 Ammonia (R00084, EC 2.5.1.61). Catalysed by hydroxymethylbilane synthase: YPTS_0196.
6. Hydroxymethylbilane <=> Uroporphyrinogen III. Hydroxymethylbilane <=> Uroporphyrinogen III + H2O (R03165, EC 4.2.1.75). Catalysed by uroporphyrinogen-III synthase: YPTS_0195.
7. Uroporphyrinogen III <=> Coproporphyrinogen III. Uroporphyrinogen III <=> Coproporphyrinogen III + 4 CO2 (R03197, EC 4.1.1.37). Catalysed by uroporphyrinogen decarboxylase: YPTS_0315.
8. Coproporphyrinogen III <=> Protoporphyrinogen IX. Coproporphyrinogen III + Oxygen <=> Protoporphyrinogen IX + 2 CO2 + 2 H2O (R03220, EC 1.3.3.3). Catalysed by coproporphyrinogen III oxidase: YPTS_2856. Alternatively: Coproporphyrinogen III + 2 S-Adenosyl-L-methionine <=> Protoporphyrinogen IX + 2 CO2 + 2 L-Methionine + 2 5'-Deoxyadenosine (R06895, EC 1.3.98.3). Catalysed by oxygen-independent coproporphyrinogen III oxidase: YPTS_0022.
9. Protoporphyrinogen IX <=> Protoporphyrin. Protoporphyrinogen IX + 3 Quinone <=> Protoporphyrin + 3 Hydroquinone (R09489, EC 1.3.5.3). Catalysed by menaquinone-dependent protoporphyrinogen oxidase: YPTS_0287.
10. Protoporphyrin <=> Heme. Protoporphyrin + Fe2+ <=> Heme + 2 H+ (R00310, EC 4.98.1.1). Catalysed by protoporphyrin/coproporphyrin ferrochelatase: YPTS_1040.

## Reaction sequence 2
1. Pyruvate <=> (S)-2-Acetolactate. (S)-2-Acetolactate + CO2 <=> 2 Pyruvate (R00226, EC 2.2.1.6). Catalysed by acetolactate synthase I/II/III large subunit: YPTS_0143, YPTS_0702, YPTS_2294; acetolactate synthase I/III small subunit: YPTS_0703, YPTS_2295; acetolactate synthase II small subunit: YPTS_0144.
2. (S)-2-Acetolactate <=> 3-Hydroxy-3-methyl-2-oxobutanoic acid (R05071, EC 1.1.1.86). Catalysed by ketol-acid reductoisomerase: YPTS_0154.
3. 3-Hydroxy-3-methyl-2-oxobutanoic acid <=> (R)-2,3-Dihydroxy-3-methylbutanoate. (R)-2,3-Dihydroxy-3-methylbutanoate + NADP+ <=> 3-Hydroxy-3-methyl-2-oxobutanoic acid + NADPH + H+ (R04440, EC 1.1.1.86). Catalysed by ketol-acid reductoisomerase: YPTS_0154.
* Alternative to steps 2-3: (S)-2-Acetolactate => (R)-2,3-Dihydroxy-3-methylbutanoate. (R)-2,3-Dihydroxy-3-methylbutanoate + NADP+ <=> (S)-2-Acetolactate + NADPH + H+ (R04439, EC 1.1.1.86). Catalysed by ketol-acid reductoisomerase: YPTS_0154.
4. (R)-2,3-Dihydroxy-3-methylbutanoate <=> 3-Methyl-2-oxobutanoic acid. (R)-2,3-Dihydroxy-3-methylbutanoate <=> 3-Methyl-2-oxobutanoic acid + H2O (R04441, EC 4.2.1.9). Catalysed by dihydroxy-acid dehydratase: YPTS_0146.
5. 3-Methyl-2-oxobutanoic acid <=> L-Valine. L-Valine + 2-Oxoglutarate <=> 3-Methyl-2-oxobutanoic acid + L-Glutamate (R01214, EC 2.6.1.42). Catalysed by branched-chain amino acid aminotransferase: YPTS_0145.
6. New starting compound: 2-Oxobutanoate <=> (S)-2-Aceto-2-hydroxybutanoate. Pyruvate + 2-Oxobutanoate <=> (S)-2-Aceto-2-hydroxybutanoate + CO2 (R08648, EC 2.2.1.6). Catalysed by acetolactate synthase I/II/III large subunit: YPTS_0143, YPTS_0702, YPTS_2294; acetolactate synthase I/III small subunit: YPTS_0703, YPTS_2295; acetolactate synthase II small subunit: YPTS_0144.
7. (S)-2-Aceto-2-hydroxybutanoate <=> (R)-3-Hydroxy-3-methyl-2-oxopentanoate (R05069, EC 1.1.1.86). Catalysed by ketol-acid reductoisomerase: YPTS_0154.
8. (R)-3-Hydroxy-3-methyl-2-oxopentanoate <=> (R)-2,3-Dihydroxy-3-methylpentanoate. (R)-2,3-Dihydroxy-3-methylpentanoate + NADP+ <=> (R)-3-Hydroxy-3-methyl-2-oxopentanoate + NADPH + H+ (R05068, EC 1.1.1.86). Catalysed by ketol-acid reductoisomerase: YPTS_0154.
9. (R)-2,3-Dihydroxy-3-methylpentanoate <=> (S)-3-Methyl-2-oxopentanoic acid. (R)-2,3-Dihydroxy-3-methylpentanoate <=> (S)-3-Methyl-2-oxopentanoic acid + H2O (R05070, EC 4.2.1.9). Catalysed by dihydroxy-acid dehydratase: YPTS_0146.
10. (S)-3-Methyl-2-oxopentanoic acid <=> L-Isoleucine. L-Isoleucine + 2-Oxoglutarate <=> (S)-3-Methyl-2-oxopentanoic acid + L-Glutamate (R02199, EC 2.6.1.42). Catalysed by branched-chain amino acid aminotransferase: YPTS_0145.

## Reaction sequence 3
1. 5-Phospho-alpha-D-ribose 1-diphosphate <=> 1-(5-Phospho-D-ribosyl)-ATP. 1-(5-Phospho-D-ribosyl)-ATP + Diphosphate <=> ATP + 5-Phospho-alpha-D-ribose 1-diphosphate (R01071, EC 2.4.2.17). Catalysed by ATP phosphoribosyltransferase: YPTS_1671.
2. 1-(5-Phospho-D-ribosyl)-ATP <=> Phosphoribosyl-AMP. 1-(5-Phospho-D-ribosyl)-ATP + H2O <=> Phosphoribosyl-AMP + Diphosphate (R04035, EC 3.6.1.31). Catalysed by phosphoribosyl-AMP cyclohydrolase / phosphoribosyl-ATP pyrophosphohydrolase: YPTS_1664.
3. Phosphoribosyl-AMP <=> 5-(5-Phospho-D-ribosylaminoformimino)-1-(5-phosphoribosyl)-imidazole-4-carboxamide. Phosphoribosyl-AMP + H2O <=> 5-(5-Phospho-D-ribosylaminoformimino)-1-(5-phosphoribosyl)-imidazole-4-carboxamide (R04037, EC 3.5.4.19). Catalysed by phosphoribosyl-AMP cyclohydrolase / phosphoribosyl-ATP pyrophosphohydrolase: YPTS_1664.
4. 5-(5-Phospho-D-ribosylaminoformimino)-1-(5-phosphoribosyl)-imidazole-4-carboxamide <=> N-(5'-Phospho-D-1'-ribulosylformimino)-5-amino-1-(5''-phospho-D-ribosyl)-4-imidazolecarboxamide (R04640, EC 5.3.1.16). Catalysed by phosphoribosylformimino-5-aminoimidazole carboxamide ribotide isomerase: YPTS_1666.
5. N-(5'-Phospho-D-1'-ribulosylformimino)-5-amino-1-(5''-phospho-D-ribosyl)-4-imidazolecarboxamide <=> D-erythro-1-(Imidazol-4-yl)glycerol 3-phosphate. N-(5'-Phospho-D-1'-ribulosylformimino)-5-amino-1-(5''-phospho-D-ribosyl)-4-imidazolecarboxamide + L-Glutamine <=> D-erythro-1-(Imidazol-4-yl)glycerol 3-phosphate + 1-(5'-Phosphoribosyl)-5-amino-4-imidazolecarboxamide + L-Glutamate (R04558, EC 4.3.2.10). Catalysed by imidazole glycerol-phosphate synthase subunit HisF: YPTS_1665; imidazole glycerol-phosphate synthase subunit HisH: YPTS_1667.
6. D-erythro-1-(Imidazol-4-yl)glycerol 3-phosphate <=> 3-(Imidazol-4-yl)-2-oxopropyl phosphate. D-erythro-1-(Imidazol-4-yl)glycerol 3-phosphate <=> 3-(Imidazol-4-yl)-2-oxopropyl phosphate + H2O (R03457, EC 4.2.1.19). Catalysed by imidazoleglycerol-phosphate dehydratase / histidinol-phosphatase: YPTS_1668.
7. 3-(Imidazol-4-yl)-2-oxopropyl phosphate <=> L-Histidinol phosphate. L-Histidinol phosphate + 2-Oxoglutarate <=> 3-(Imidazol-4-yl)-2-oxopropyl phosphate + L-Glutamate (R03243, EC 2.6.1.9). Catalysed by histidinol-phosphate aminotransferase: YPTS_1669.
8. L-Histidinol phosphate <=> L-Histidinol. L-Histidinol phosphate + H2O <=> L-Histidinol + Orthophosphate (R03013, EC 3.1.3.15). Catalysed by imidazoleglycerol-phosphate dehydratase / histidinol-phosphatase: YPTS_1668; histidinol-phosphatase: YPTS_1442.
9. L-Histidinol <=> L-Histidinal. L-Histidinol + NAD+ <=> L-Histidinal + NADH + H+ (R03012, EC 1.1.1.23). Catalysed by histidinol dehydrogenase: YPTS_1670.
10. L-Histidinal <=> L-Histidine. L-Histidinal + H2O + NAD+ <=> L-Histidine + NADH + H+ (R01163, EC 1.1.1.23). Catalysed by histidinol dehydrogenase: YPTS_1670.

## Reaction sequence 4
1. GTP <=> 2,5-Diamino-6-(5-phospho-D-ribosylamino)pyrimidin-4(3H)-one. GTP + 4 H2O <=> Formate + 2,5-Diamino-6-(5-phospho-D-ribosylamino)pyrimidin-4(3H)-one + 2 Orthophosphate (R00425, EC 3.5.4.25). Catalysed by GTP cyclohydrolase II: YPTS_2214.
2. 2,5-Diamino-6-(5-phospho-D-ribosylamino)pyrimidin-4(3H)-one <=> 5-Amino-6-(5'-phosphoribosylamino)uracil. 2,5-Diamino-6-(5-phospho-D-ribosylamino)pyrimidin-4(3H)-one + H2O <=> 5-Amino-6-(5'-phosphoribosylamino)uracil + Ammonia (R03459, EC 3.5.4.26). Catalysed by diaminohydroxyphosphoribosylaminopyrimidine deaminase / 5-amino-6-(5-phosphoribosylamino)uracil reductase: YPTS_0975.
3. 5-Amino-6-(5'-phosphoribosylamino)uracil <=> 5-Amino-6-(5'-phospho-D-ribitylamino)uracil. 5-Amino-6-(5'-phospho-D-ribitylamino)uracil + NADP+ <=> 5-Amino-6-(5'-phosphoribosylamino)uracil + NADPH + H+ (R03458, EC 1.1.1.193). Catalysed by diaminohydroxyphosphoribosylaminopyrimidine deaminase / 5-amino-6-(5-phosphoribosylamino)uracil reductase: YPTS_0975.
4. 5-Amino-6-(5'-phospho-D-ribitylamino)uracil <=> 5-Amino-6-(1-D-ribitylamino)uracil. 5-Amino-6-(5'-phospho-D-ribitylamino)uracil + H2O <=> 5-Amino-6-(1-D-ribitylamino)uracil + Orthophosphate (R07280, EC 3.1.3.104). Catalysed by FMN hydrolase / 5-amino-6-(5-phospho-D-ribitylamino)uracil phosphatase: YPTS_0206.
5. New starting compound: D-Ribulose 5-phosphate <=> L-3,4-Dihydroxybutan-2-one 4-phosphate. D-Ribulose 5-phosphate <=> L-3,4-Dihydroxybutan-2-one 4-phosphate + Formate (R07281, EC 4.1.99.12). Catalysed by 3,4-dihydroxy 2-butanone 4-phosphate synthase: YPTS_3546.
6. 5-Amino-6-(1-D-ribitylamino)uracil + L-3,4-Dihydroxybutan-2-one 4-phosphate <=> 6,7-Dimethyl-8-(D-ribityl)lumazine. 5-Amino-6-(1-D-ribitylamino)uracil + L-3,4-Dihydroxybutan-2-one 4-phosphate <=> 6,7-Dimethyl-8-(D-ribityl)lumazine + 2 H2O + Orthophosphate (R04457, EC 2.5.1.78). Catalysed by 6,7-dimethyl-8-ribityllumazine synthase: YPTS_0976.
7. 6,7-Dimethyl-8-(D-ribityl)lumazine <=> Riboflavin. 2 6,7-Dimethyl-8-(D-ribityl)lumazine <=> Riboflavin + 5-Amino-6-(1-D-ribitylamino)uracil (R00066, EC 2.5.1.9). Catalysed by riboflavin synthase: YPTS_2378.
8. Riboflavin <=> FMN. ATP + Riboflavin <=> ADP + FMN (R00549, EC 2.7.1.26). Catalysed by riboflavin kinase / FMN adenylyltransferase: YPTS_0640.
9. FMN <=> FAD. ATP + FMN <=> Diphosphate + FAD (R00161, EC 2.7.7.2). Catalysed by riboflavin kinase / FMN adenylyltransferase: YPTS_0640.

## Reaction sequence 5
1. Chorismate <=> Isochorismate (R01717, EC 5.4.4.2). Catalysed by menaquinone-specific isochorismate synthase: YPTS_2655.
2. Isochorismate <=> 2-Succinyl-5-enolpyruvyl-6-hydroxy-3-cyclohexene-1-carboxylate. Isochorismate + 2-Oxoglutarate <=> 2-Succinyl-5-enolpyruvyl-6-hydroxy-3-cyclohexene-1-carboxylate + CO2 (R08165, EC 2.2.1.9). Catalysed by 2-succinyl-5-enolpyruvyl-6-hydroxy-3-cyclohexene-1-carboxylate synthase: YPTS_2654.
3. 2-Succinyl-5-enolpyruvyl-6-hydroxy-3-cyclohexene-1-carboxylate <=> (1R,6R)-6-Hydroxy-2-succinylcyclohexa-2,4-diene-1-carboxylate. 2-Succinyl-5-enolpyruvyl-6-hydroxy-3-cyclohexene-1-carboxylate <=> (1R,6R)-6-Hydroxy-2-succinylcyclohexa-2,4-diene-1-carboxylate + Pyruvate (R08166, EC 4.2.99.20). Catalysed by 2-succinyl-6-hydroxy-2,4-cyclohexadiene-1-carboxylate synthase: YPTS_2653.
4. (1R,6R)-6-Hydroxy-2-succinylcyclohexa-2,4-diene-1-carboxylate <=> 2-Succinylbenzoate. 2-Succinylbenzoate + H2O <=> (1R,6R)-6-Hydroxy-2-succinylcyclohexa-2,4-diene-1-carboxylate (R04031, EC 4.2.1.113). Catalysed by o-succinylbenzoate synthase: YPTS_2651.
5. 2-Succinylbenzoate <=> 2-Succinylbenzoyl-CoA. ATP + 2-Succinylbenzoate + CoA <=> AMP + Diphosphate + 2-Succinylbenzoyl-CoA (R04030, EC 6.2.1.26). Catalysed by o-succinylbenzoate---CoA ligase: YPTS_2650.
6. 2-Succinylbenzoyl-CoA <=> 1,4-Dihydroxy-2-naphthoyl-CoA. 2-Succinylbenzoyl-CoA <=> 1,4-Dihydroxy-2-naphthoyl-CoA + H2O (R07263, EC 4.1.3.36). Catalysed by naphthoate synthase: YPTS_2652.
7. 1,4-Dihydroxy-2-naphthoyl-CoA <=> 1,4-Dihydroxy-2-naphthoate. 1,4-Dihydroxy-2-naphthoyl-CoA + H2O <=> 1,4-Dihydroxy-2-naphthoate + CoA (R07262, EC 3.1.2.28). Catalysed by 1,4-dihydroxy-2-naphthoyl-CoA hydrolase: YPTS_2389.
8. 1,4-Dihydroxy-2-naphthoate + all-trans-Polyprenyl diphosphate <=> Demethylmenaquinol. all-trans-Polyprenyl diphosphate + 1,4-Dihydroxy-2-naphthoate <=> Demethylmenaquinol + Diphosphate + CO2 (R10757, EC 2.5.1.74). Catalysed by 1,4-dihydroxy-2-naphthoate polyprenyltransferase: YPTS_0098.
9. Demethylmenaquinol <=> Menaquinol. Demethylmenaquinol + S-Adenosyl-L-methionine <=> Menaquinol + S-Adenosyl-L-homocysteine (R09736, EC 2.1.1.163). Catalysed by demethylmenaquinone methyltransferase / 2-methoxy-6-polyprenyl-1,4-benzoquinol methylase: YPTS_0271.

## Reaction sequence 6
1. Chorismate <=> 4-Hydroxybenzoate. 4-Hydroxybenzoate + Pyruvate <=> Chorismate (R01302, EC 4.1.3.40). Catalysed by chorismate lyase: YPTS_0389.
2. 4-Hydroxybenzoate + all-trans-Polyprenyl diphosphate <=> 4-Hydroxy-3-polyprenylbenzoate. all-trans-Polyprenyl diphosphate + 4-Hydroxybenzoate <=> 4-Hydroxy-3-polyprenylbenzoate + Diphosphate (R05000, EC 2.5.1.39). Catalysed by 4-hydroxybenzoate polyprenyltransferase: YPTS_0390.
3. 4-Hydroxy-3-polyprenylbenzoate <=> 2-Polyprenylphenol. 2-Polyprenylphenol + CO2 <=> 4-Hydroxy-3-polyprenylbenzoate (R04985, EC 4.1.1.98). Catalysed by 4-hydroxy-3-polyprenylbenzoate decarboxylase: YPTS_0280; flavin prenyltransferase: YPTS_2706.
4. 2-Polyprenylphenol <=> 2-Polyprenyl-6-hydroxyphenol. 2-Polyprenylphenol + NADPH + H+ + Oxygen <=> 2-Polyprenyl-6-hydroxyphenol + NADP+ + H2O (R08768, EC 1.14.13.240). Catalysed by 2-polyprenylphenol 6-hydroxylase: YPTS_3315.
5. 2-Polyprenyl-6-hydroxyphenol <=> 2-Polyprenyl-6-methoxyphenol. 2-Polyprenyl-6-hydroxyphenol + S-Adenosyl-L-methionine <=> 2-Polyprenyl-6-methoxyphenol + S-Adenosyl-L-homocysteine (R08769, EC 2.1.1.222). Catalysed by 2-polyprenyl-6-hydroxyphenyl methylase / 3-demethylubiquinone-9 3-methyltransferase: YPTS_1342.
6. 2-Polyprenyl-6-methoxyphenol <=> 2-Methoxy-6-all-trans-polyprenyl-1,4-benzoquinol. 2-Polyprenyl-6-methoxyphenol + Oxygen <=> 2-Methoxy-6-all-trans-polyprenyl-1,4-benzoquinol + H2O (R12658, EC 1.14.13.-). Catalysed by 2-octaprenyl-6-methoxyphenol hydroxylase: YPTS_3316.
7. 2-Methoxy-6-all-trans-polyprenyl-1,4-benzoquinol <=> 5-Methoxy-2-methyl-3-(all-trans-polyprenyl)benzene-1,4-diol. S-Adenosyl-L-methionine + 2-Methoxy-6-all-trans-polyprenyl-1,4-benzoquinol <=> S-Adenosyl-L-homocysteine + 5-Methoxy-2-methyl-3-(all-trans-polyprenyl)benzene-1,4-diol (R09737, EC 2.1.1.201). Catalysed by demethylmenaquinone methyltransferase / 2-methoxy-6-polyprenyl-1,4-benzoquinol methylase: YPTS_0271.
8. 5-Methoxy-2-methyl-3-(all-trans-polyprenyl)benzene-1,4-diol <=> 3-Demethylubiquinol. 5-Methoxy-2-methyl-3-(all-trans-polyprenyl)benzene-1,4-diol + Reduced acceptor + Oxygen <=> 3-Demethylubiquinol + Acceptor + H2O (R12067, EC 1.14.99.60). Catalysed by 3-demethoxyubiquinol 3-hydroxylase: YPTS_1171.
9. 3-Demethylubiquinol <=> Ubiquinol. S-Adenosyl-L-methionine + 3-Demethylubiquinol <=> S-Adenosyl-L-homocysteine + Ubiquinol (R12657, EC 2.1.1.64). Catalysed by 2-polyprenyl-6-hydroxyphenyl methylase / 3-demethylubiquinone-9 3-methyltransferase: YPTS_1342.

## Reaction sequence 7
1. L-Glutamyl-tRNA(Glu) <=> (S)-4-Amino-5-oxopentanoate. Reaction R04109 (YPTS_2062), as in step 2 of reaction sequence 1.
2. (S)-4-Amino-5-oxopentanoate <=> 5-Aminolevulinate. Reaction R02272 (YPTS_0774), as in step 3 of reaction sequence 1.
3. 5-Aminolevulinate <=> Porphobilinogen. Reaction R00036 (YPTS_0278), as in step 4 of reaction sequence 1.
4. Porphobilinogen <=> Hydroxymethylbilane. Reaction R00084 (YPTS_0196), as in step 5 of reaction sequence 1.
5. Hydroxymethylbilane <=> Uroporphyrinogen III. Reaction R03165 (YPTS_0195), as in step 6 of reaction sequence 1.
6. Uroporphyrinogen III <=> Precorrin 2. 2 S-Adenosyl-L-methionine + Uroporphyrinogen III <=> 2 S-Adenosyl-L-homocysteine + Precorrin 2 (R03194, EC 2.1.1.107). Catalysed by uroporphyrin-III C-methyltransferase / precorrin-2 dehydrogenase / sirohydrochlorin ferrochelatase: YPTS_0798, YPTS_3938; uroporphyrin-III C-methyltransferase: YPTS_0194.
7. Precorrin 2 <=> Sirohydrochlorin. Precorrin 2 + NAD+ <=> Sirohydrochlorin + NADH + H+ (R03947, EC 1.3.1.76). Catalysed by uroporphyrin-III C-methyltransferase / precorrin-2 dehydrogenase / sirohydrochlorin ferrochelatase: YPTS_0798, YPTS_3938.
8. Sirohydrochlorin <=> Siroheme. Siroheme + 2 H+ <=> Fe2+ + Sirohydrochlorin (R02864, EC 4.99.1.4). Catalysed by uroporphyrin-III C-methyltransferase / precorrin-2 dehydrogenase / sirohydrochlorin ferrochelatase: YPTS_0798, YPTS_3938.

## Reaction sequence 8
1. Chorismate <=> 4-Hydroxybenzoate. Reaction R01302 (YPTS_0389), as in step 1 of reaction sequence 6.
2. 4-Hydroxybenzoate + all-trans-Polyprenyl diphosphate <=> 4-Hydroxy-3-polyprenylbenzoate. Reaction R05000 (YPTS_0390), as in step 2 of reaction sequence 6.
3. 4-Hydroxy-3-polyprenylbenzoate <=> 2-Polyprenylphenol. Reaction R04985 (YPTS_0280, YPTS_2706), as in step 3 of reaction sequence 6.
4. 2-Polyprenylphenol <=> 2-Polyprenyl-6-hydroxyphenol. 2-Polyprenylphenol + Prephenate + Acceptor <=> 2-Polyprenyl-6-hydroxyphenol + Phenylpyruvate + CO2 + Reduced acceptor (R13439, EC 1.97.1.15). Catalysed by 2-(all-trans-polyprenyl)phenol 6-hydroxylase (prephenate) UbiU: YPTS_0525; 2-(all-trans-polyprenyl)phenol 6-hydroxylase (prephenate) UbiV: YPTS_0524.
5. 2-Polyprenyl-6-hydroxyphenol <=> 2-Polyprenyl-6-methoxyphenol. Reaction R08769 (YPTS_1342), as in step 5 of reaction sequence 6.
6. 2-Polyprenyl-6-methoxyphenol <=> 2-Methoxy-6-all-trans-polyprenyl-1,4-benzoquinol. 2-Polyprenyl-6-methoxyphenol + Prephenate + Acceptor <=> 2-Methoxy-6-all-trans-polyprenyl-1,4-benzoquinol + Phenylpyruvate + CO2 + Reduced acceptor (R13440, EC 1.97.1.15). Catalysed by 2-(all-trans-polyprenyl)phenol 6-hydroxylase (prephenate) UbiU: YPTS_0525; 2-(all-trans-polyprenyl)phenol 6-hydroxylase (prephenate) UbiV: YPTS_0524.
7. 2-Methoxy-6-all-trans-polyprenyl-1,4-benzoquinol <=> 5-Methoxy-2-methyl-3-(all-trans-polyprenyl)benzene-1,4-diol. Reaction R09737 (YPTS_0271), as in step 7 of reaction sequence 6.
8. 5-Methoxy-2-methyl-3-(all-trans-polyprenyl)benzene-1,4-diol <=> 3-Demethylubiquinol. 5-Methoxy-2-methyl-3-(all-trans-polyprenyl)benzene-1,4-diol + Prephenate + Acceptor <=> 3-Demethylubiquinol + Phenylpyruvate + CO2 + Reduced acceptor (R13441, EC 1.97.1.15). Catalysed by 2-(all-trans-polyprenyl)phenol 6-hydroxylase (prephenate) UbiU: YPTS_0525; 2-(all-trans-polyprenyl)phenol 6-hydroxylase (prephenate) UbiV: YPTS_0524.
9. 3-Demethylubiquinol <=> Ubiquinol. Reaction R12657 (YPTS_1342), as in step 9 of reaction sequence 6.

## Reaction sequence 9
1. Phosphoenolpyruvate + D-Erythrose 4-phosphate <=> 2-Dehydro-3-deoxy-D-arabino-heptonate 7-phosphate. Phosphoenolpyruvate + D-Erythrose 4-phosphate + H2O <=> 2-Dehydro-3-deoxy-D-arabino-heptonate 7-phosphate + Orthophosphate (R01826, EC 2.5.1.54). Catalysed by 3-deoxy-7-phosphoheptulonate synthase: YPTS_0877, YPTS_1243, YPTS_2395.
2. 2-Dehydro-3-deoxy-D-arabino-heptonate 7-phosphate <=> 3-Dehydroquinate. 2-Dehydro-3-deoxy-D-arabino-heptonate 7-phosphate <=> 3-Dehydroquinate + Orthophosphate (R03083, EC 4.2.3.4). Catalysed by 3-dehydroquinate synthase: YPTS_3944.
3. 3-Dehydroquinate <=> 3-Dehydroshikimate. 3-Dehydroquinate <=> 3-Dehydroshikimate + H2O (R03084, EC 4.2.1.10). Catalysed by 3-dehydroquinate dehydratase II: YPTS_3757.
4. 3-Dehydroshikimate <=> Shikimate. Shikimate + NADP+ <=> 3-Dehydroshikimate + NADPH + H+ (R02413, EC 1.1.1.25). Catalysed by shikimate dehydrogenase: YPTS_2538, YPTS_3852.
5. Shikimate <=> Shikimate 3-phosphate. ATP + Shikimate <=> ADP + Shikimate 3-phosphate (R02412, EC 2.7.1.71). Catalysed by shikimate kinase: YPTS_0952, YPTS_3945.
6. Shikimate 3-phosphate <=> 5-O-(1-Carboxyvinyl)-3-phosphoshikimate. Phosphoenolpyruvate + Shikimate 3-phosphate <=> Orthophosphate + 5-O-(1-Carboxyvinyl)-3-phosphoshikimate (R03460, EC 2.5.1.19). Catalysed by 3-phosphoshikimate 1-carboxyvinyltransferase: YPTS_1516.
7. 5-O-(1-Carboxyvinyl)-3-phosphoshikimate <=> Chorismate. 5-O-(1-Carboxyvinyl)-3-phosphoshikimate <=> Chorismate + Orthophosphate (R01714, EC 4.2.3.5). Catalysed by chorismate synthase: YPTS_2727.

## Reaction sequence 10
1. Chorismate <=> Anthranilate. Chorismate + Ammonia <=> Anthranilate + Pyruvate + H2O (R00985, EC 4.1.3.27). Catalysed by anthranilate synthase component I: YPTS_2201; anthranilate synthase component II: YPTS_2200. Alternatively: Chorismate + L-Glutamine <=> Anthranilate + Pyruvate + L-Glutamate (R00986, EC 4.1.3.27). Catalysed by anthranilate synthase component I: YPTS_2201; anthranilate synthase component II: YPTS_2200.
2. Anthranilate <=> N-(5-Phospho-D-ribosyl)anthranilate. N-(5-Phospho-D-ribosyl)anthranilate + Diphosphate <=> Anthranilate + 5-Phospho-alpha-D-ribose 1-diphosphate (R01073, EC 2.4.2.18). Catalysed by anthranilate phosphoribosyltransferase: YPTS_2199.
3. N-(5-Phospho-D-ribosyl)anthranilate <=> 1-(2-Carboxyphenylamino)-1-deoxy-D-ribulose 5-phosphate (R03509, EC 5.3.1.24). Catalysed by indole-3-glycerol phosphate synthase / phosphoribosylanthranilate isomerase: YPTS_2198.
4. 1-(2-Carboxyphenylamino)-1-deoxy-D-ribulose 5-phosphate <=> Indoleglycerol phosphate. 1-(2-Carboxyphenylamino)-1-deoxy-D-ribulose 5-phosphate <=> Indoleglycerol phosphate + CO2 + H2O (R03508, EC 4.1.1.48). Catalysed by indole-3-glycerol phosphate synthase / phosphoribosylanthranilate isomerase: YPTS_2198.
5. Indoleglycerol phosphate <=> L-Tryptophan. L-Serine + Indoleglycerol phosphate <=> L-Tryptophan + D-Glyceraldehyde 3-phosphate + H2O (R02722, EC 4.2.1.20). Catalysed by tryptophan synthase alpha chain: YPTS_2196; tryptophan synthase beta chain: YPTS_2197.

## Reaction sequence 11
1. Acetyl-CoA + Oxaloacetate <=> Citrate. Citrate + CoA <=> Acetyl-CoA + H2O + Oxaloacetate (R00351, EC 2.3.3.1). Catalysed by citrate synthase: YPTS_1219.
2. Citrate <=> cis-Aconitate. Citrate <=> cis-Aconitate + H2O (R01325, EC 4.2.1.3). Catalysed by aconitate hydratase 2 / 2-methylisocitrate dehydratase: YPTS_0746; aconitate hydratase A / 2-methylisocitrate dehydratase: YPTS_2213.
3. cis-Aconitate <=> Isocitrate. Isocitrate <=> cis-Aconitate + H2O (R01900, EC 4.2.1.3). Catalysed by aconitate hydratase 2 / 2-methylisocitrate dehydratase: YPTS_0746; aconitate hydratase A / 2-methylisocitrate dehydratase: YPTS_2213.
4. Isocitrate <=> Glyoxylate. Isocitrate <=> Succinate + Glyoxylate (R00479, EC 4.1.3.1). Catalysed by isocitrate/methylisocitrate lyase: YPTS_3842.
5. Acetyl-CoA + Glyoxylate <=> (S)-Malate. (S)-Malate + CoA <=> Acetyl-CoA + H2O + Glyoxylate (R00472, EC 2.3.3.9). Catalysed by malate synthase: YPTS_3843.
6. (S)-Malate <=> Oxaloacetate. (S)-Malate + NAD+ <=> Oxaloacetate + NADH + H+ (R00342, EC 1.1.1.37). Catalysed by malate dehydrogenase: YPTS_0490.

## Reaction sequence 12
1. L-Aspartate <=> 4-Phospho-L-aspartate. ATP + L-Aspartate <=> ADP + 4-Phospho-L-aspartate (R00480, EC 2.7.2.4). Catalysed by aspartate kinase: YPTS_3836; bifunctional aspartokinase / homoserine dehydrogenase 1: YPTS_0626; bifunctional aspartokinase / homoserine dehydrogenase 2: YPTS_0109.
2. 4-Phospho-L-aspartate <=> L-Aspartate 4-semialdehyde. L-Aspartate 4-semialdehyde + Orthophosphate + NADP+ <=> 4-Phospho-L-aspartate + NADPH + H+ (R02291, EC 1.2.1.11). Catalysed by aspartate-semialdehyde dehydrogenase: YPTS_3990.
3. L-Aspartate 4-semialdehyde <=> L-Homoserine. L-Homoserine + NAD+ <=> L-Aspartate 4-semialdehyde + NADH + H+ (R01773, EC 1.1.1.3). Catalysed by bifunctional aspartokinase / homoserine dehydrogenase 1: YPTS_0626; bifunctional aspartokinase / homoserine dehydrogenase 2: YPTS_0109. Alternatively: L-Homoserine + NADP+ <=> L-Aspartate 4-semialdehyde + NADPH + H+ (R01775, EC 1.1.1.3). Catalysed by bifunctional aspartokinase / homoserine dehydrogenase 1: YPTS_0626; bifunctional aspartokinase / homoserine dehydrogenase 2: YPTS_0109.
4. L-Homoserine <=> O-Phospho-L-homoserine. ATP + L-Homoserine <=> ADP + O-Phospho-L-homoserine (R01771, EC 2.7.1.39). Catalysed by homoserine kinase: YPTS_0627.
5. O-Phospho-L-homoserine <=> L-Threonine. O-Phospho-L-homoserine + H2O <=> L-Threonine + Orthophosphate (R01466, EC 4.2.3.1). Catalysed by threonine synthase: YPTS_0628.

## Reaction sequence 13
1. L-Valine <=> 3-Methyl-2-oxobutanoic acid. Reaction R01214 (YPTS_0145), as in step 5 of reaction sequence 2.
2. 3-Methyl-2-oxobutanoic acid <=> 2-Dehydropantoate. 5,10-Methylenetetrahydrofolate + 3-Methyl-2-oxobutanoic acid + H2O <=> Tetrahydrofolate + 2-Dehydropantoate (R01226, EC 2.1.2.11). Catalysed by 3-methyl-2-oxobutanoate hydroxymethyltransferase: YPTS_0761.
3. 2-Dehydropantoate <=> (R)-Pantoate. (R)-Pantoate + NADP+ <=> 2-Dehydropantoate + NADPH + H+ (R02472, EC 1.1.1.169). Catalysed by 2-dehydropantoate 2-reductase: YPTS_0986.
4. New starting compound: L-Aspartate <=> beta-Alanine. L-Aspartate <=> beta-Alanine + CO2 (R00489, EC 4.1.1.11). Catalysed by aspartate 1-decarboxylase: YPTS_0759.
5. (R)-Pantoate + beta-Alanine <=> Pantothenate. ATP + (R)-Pantoate + beta-Alanine <=> AMP + Diphosphate + Pantothenate (R02473, EC 6.3.2.1). Catalysed by pantoate--beta-alanine ligase: YPTS_0760.

## Reaction sequence 14 (genes listed for only part of it)
1. L-Lysine <=> Cadaverine. L-Lysine <=> Cadaverine + CO2 (R00462, EC 4.1.1.18). Catalysed by lysine decarboxylase: YPTS_1651.
2. Cadaverine => N-Hydroxycadaverine. Cadaverine + FADH2 + Oxygen <=> N-Hydroxycadaverine + FAD + H2O (R13598, EC 1.14.13.-). Catalysed by putrescine/cadaverine/1,3-diaminopropane N-hydroxylase: YPTS_1652.
3. N-Hydroxycadaverine => N1-Hydroxy-N1-succinylcadaverine. N-Hydroxycadaverine + Succinyl-CoA <=> N1-Hydroxy-N1-succinylcadaverine + CoA (R13599, EC 2.3.1.-). Catalysed by hydroxycadaverine acyltransferase: YPTS_1653.
4. N1-Hydroxy-N1-succinylcadaverine => Desferrioxamine G1. 3 N1-Hydroxy-N1-succinylcadaverine + ATP <=> Desferrioxamine G1 + Diphosphate + AMP + H2O (R13601, EC 6.3.2.-). Catalysed by desferrioxamine E synthetase: YPTS_1654.
5. Desferrioxamine G1 => Desferrioxamine E. Desferrioxamine G1 + ATP <=> Desferrioxamine E + Diphosphate + AMP (R13602, EC 2.3.1.-). Catalysed by desferrioxamine E synthetase: YPTS_1654.
6. From the product of step 2: N-Hydroxycadaverine => N-Hydroxy-N-acetylcadaverine. N-Hydroxycadaverine + Acetyl-CoA <=> N-Hydroxy-N-acetylcadaverine + CoA (R13600). Catalysed by hydroxycadaverine acyltransferase: YPTS_1653.
7. N-Hydroxy-N-acetylcadaverine + N1-Hydroxy-N1-succinylcadaverine => Deferoxamine. Reaction R13603. No gene is listed for this step.

## Reaction sequence 15
1. 3-Methyl-2-oxobutanoic acid + Acetyl-CoA <=> alpha-Isopropylmalate. alpha-Isopropylmalate + CoA <=> Acetyl-CoA + 3-Methyl-2-oxobutanoic acid + H2O (R01213, EC 2.3.3.13). Catalysed by 2-isopropylmalate synthase: YPTS_0698.

Name of this pathway: Biosynthesis of secondary metabolites - Yersinia pseudotuberculosis PB1/+ (serotype 1B)
KEGG pathway ypb01110
Class: Pathway map
